One subsystem of v4.1.2 (Halion1/dFBA-Y.lipo), a genome-scale metabolic model of Yarrowia lipolytica: 3 reactions and 3 genes.

- 2-oxobutanoate + H+ + pyruvate => (S)-2-acetyl-2-hydroxybutanoate + carbon dioxide in the mitochondrion. 2-aceto-2-hydroxybutanoate synthase (EC 2.2.1.6), encoded by YALI0C00253g or (YALI0C09636g and YALI0C00253g). PMID 8972574. Reaction included due to orthology and bidirectional BLAST with S. cerevisiae gene, added by getModelFromHomology, manual curated grRules
- (2R,3S)-3-isopropylmalate + NAD => (2S)-2-isopropyl-3-oxosuccinate + H+ + NADH in the cytoplasm. 3-isopropylmalate dehydrogenase (EC 1.1.1.85), encoded by YALI0C00407g. PMID 6297759. Identified by MENECO to produce biomass components
- H+ + 2 pyruvate => 2-acetyllactic acid + carbon dioxide in the mitochondrion. acetolactate synthase (EC 2.2.1.6), encoded by YALI0C00253g or (YALI0C09636g and YALI0C00253g). PMID 8972574. Reaction included due to orthology and bidirectional BLAST with S. cerevisiae gene, added by getModelFromHomology, manual curated grRules

Subsystem: C5-Branched dibasic acid metabolism